One subsystem of C_perfringens_C36 (behzadk/ParaGEM), a genome-scale metabolic model of an organism or community that the file does not name: 19 reactions and 16 genes.
The model file names no subsystems; reactions are grouped by the subsystem or pathway that their identifiers have in BiGG, VMH, KEGG or MetaCyc, so a group may be only a fragment of its pathway.

- S-Adenosyl-L-methionine + H+ → S-Adenosylmethioninamine + CO2 in the cytosol. Adenosylmethionine decarboxylase (EC 4.1.1.50), encoded by DSM11782_00037.
- S-Adenosylmethioninamine + Putrescine → 5-Methylthioadenosine + H+ + Spermidine in the cytosol. Spermidine synthase (EC 2.5.1.16), encoded by DSM11782_00035.
- 5-Methylthioadenosine + H2O → 5-Methylthio-D-ribose + Adenine in the cytosol. Methylthioadenosine nucleosidase (EC 3.2.2.9), encoded by DSM11782_01035.
- 2 ATP + L-Glutamine + H2O + Bicarbonate → 2 ADP + Carbamoyl phosphate + L-Glutamate + 2 H+ + Phosphate in the cytosol. Carbamoyl-phosphate synthase (glutamine-hydrolysing) (EC 6.3.5.5), encoded by DSM11782_01317 and DSM11782_01318.
- Carbamoyl phosphate + Ornithine ⇌ L-Citrulline + H+ + Phosphate in the cytosol. Ornithine carbamoyltransferase (EC 2.1.3.3), encoded by DSM11782_01128.
- L-Aspartate + ATP + L-Citrulline → AMP + N(omega)-(L-Arginino)succinate + H+ + Diphosphate in the cytosol. Argininosuccinate synthase (EC 6.3.4.5), encoded by DSM11782_00770.
- N(omega)-(L-Arginino)succinate ⇌ L-Arginine + Fumarate in the cytosol. Argininosuccinate lyase (EC 4.3.2.1), encoded by DSM11782_00771.
- L-Arginine + H+ → Agmatine + CO2 in the cytosol. Arginine decarboxylase (EC 4.1.1.19), encoded by DSM11782_00036 or DSM11782_01551.
- Agmatine + H2O → Putrescine + Urea in the cytosol. Agmatinase (EC 3.5.3.11), encoded by DSM11782_00034.
- 2-Oxoglutarate + Putrescine → 4-Aminobutanal + L-Glutamate in the cytosol. Putrescine Transaminase (EC 2.6.1.82), no gene assigned.
- 4-Aminobutanal + H2O + NAD+ → 4-Aminobutanoate + 2 H+ + NADH in the cytosol. Aminobutyraldehyde dehydrogenase (EC 1.2.1.3), encoded by DSM11782_00920.
- ATP + L-Glutamate → ADP + L-Glutamate 5-phosphate in the cytosol. Glutamate 5-kinase (EC 2.7.2.11), encoded by DSM11782_01311.
- L-Glutamate 5-phosphate + H+ + NADPH → L-Glutamate 5-semialdehyde + NADP+ + Phosphate in the cytosol. Glutamate-5-semialdehyde dehydrogenase (EC 1.2.1.41), encoded by DSM11782_01312.
- L-Glutamate 5-semialdehyde → 1-Pyrroline-5-carboxylate + H+ + H2O in the cytosol. L-glutamate 5-semialdehyde dehydratase (spontaneous), spontaneous (no gene).
- 1-Pyrroline-5-carboxylate + 2 H+ + NADPH → NADP+ + L-Proline in the cytosol. Pyrroline-5-carboxylate reductase (EC 1.5.1.2), encoded by DSM11782_00637.
- 1-Pyrroline-5-carboxylate + 2 H+ + NADH → NAD+ + L-Proline in the cytosol. Pyrroline-5-carboxylate reductase(nadh) (EC 1.5.99.8), encoded by DSM11782_00637.
- H+ + Ornithine → CO2 + Putrescine in the cytosol. Ornithine Decarboxylase (EC 4.1.1.17), encoded by DSM11782_00036 or DSM11782_01551.
- H2O + NAD+ + Succinic semialdehyde → 2 H+ + NADH + Succinate in the cytosol. Succinate-semialdehyde dehydrogenase (NAD) (EC 1.2.1.24), encoded by DSM11782_01566.
- H2O + NADP+ + Succinic semialdehyde → 2 H+ + NADPH + Succinate in the cytosol. Succinate-semialdehyde dehydrogenase (NADP) (EC 1.2.1.79), encoded by DSM11782_01566.

Genes: DSM11782_00920, DSM11782_00037, DSM11782_00034, DSM11782_00036, DSM11782_01551, DSM11782_00771, DSM11782_00770, DSM11782_01317, DSM11782_01318, DSM11782_01312, DSM11782_01311, DSM11782_01035, DSM11782_01128, DSM11782_00637, DSM11782_00035, DSM11782_01566

Subsystem: Arginine and proline metabolism